# Microbial metabolism in diverse environments - Vibrio diabolicus (part 2 of 2)
KEGG pathway vdb01120
Organism: Vibrio diabolicus (Prokaryotes > Bacteria > other Gammaproteobacteria > Vibrio)
Derived from the reference map by orthology, which does not show that the pathway is active here.

## Further reactions
  Pyruvate <=> Acetyl-CoA. Pyruvate + CoA + NAD+ <=> Acetyl-CoA + CO2 + NADH + H+ (R00209, EC 1.2.1.104). Catalysed by pyruvate dehydrogenase E1 component: aceE (AL552_21235); dihydrolipoyl dehydrogenase: lpdA (AL552_21225), AL552_22615; pyruvate dehydrogenase E2 component (dihydrolipoyllysine-residue acetyltransferase): aceF (AL552_21230).
  Pyruvate <=> Acetyl-CoA. Acetyl-CoA + Formate <=> CoA + Pyruvate (R00212, EC 2.3.1.54). Catalysed by formate C-acetyltransferase: pflB (AL552_13365).
  Succinate semialdehyde <=> Succinate. Succinate semialdehyde + NAD+ + H2O <=> Succinate + NADH + H+ (R00713, EC 1.2.1.16). Catalysed by succinate-semialdehyde dehydrogenase / glutarate-semialdehyde dehydrogenase: gabD.
  Succinate semialdehyde <=> Succinate. Succinate semialdehyde + NADP+ + H2O <=> Succinate + NADPH + H+ (R00714, EC 1.2.1.16, 1.2.1.79). Catalysed by succinate-semialdehyde dehydrogenase / glutarate-semialdehyde dehydrogenase: gabD.
  L-Glutamate <=> L-Glutamine. 2 L-Glutamate + NADP+ <=> L-Glutamine + 2-Oxoglutarate + NADPH + H+ (R00114, EC 1.4.1.13). Catalysed by glutamate synthase (NADPH) large chain: AL552_10720, AL552_10730; glutamate synthase (NADPH) small chain: AL552_10715, gltD.
  2-Oxoglutarate <=> Succinyl-CoA. 2-Oxoglutarate + CoA + NAD+ <=> Succinyl-CoA + CO2 + NADH + H+ (R08549, EC 1.2.1.105). Catalysed by 2-oxoglutarate dehydrogenase E1 component: AL552_12625; dihydrolipoyl dehydrogenase: lpdA, AL552_22615; 2-oxoglutarate dehydrogenase E2 component (dihydrolipoamide succinyltransferase): AL552_12630.
  L-Glutamate <=> L-Glutamyl-tRNA(Glu). tRNA(Glu) + L-Glutamate + ATP <=> L-Glutamyl-tRNA(Glu) + Diphosphate + AMP (R05578, EC 6.1.1.17). Catalysed by glutamyl-tRNA synthetase: AL552_12220.
  L-Glutamyl-tRNA(Glu) <=> (S)-4-Amino-5-oxopentanoate. L-Glutamyl-tRNA(Glu) + NADPH + H+ <=> (S)-4-Amino-5-oxopentanoate + tRNA(Glu) + NADP+ (R04109, EC 1.2.1.70). Catalysed by glutamyl-tRNA reductase: AL552_12110.
  (S)-4-Amino-5-oxopentanoate <=> 5-Aminolevulinate. 5-Aminolevulinate <=> (S)-4-Amino-5-oxopentanoate (R02272, EC 5.4.3.8). Catalysed by glutamate-1-semialdehyde 2,1-aminomutase: hemL (AL552_21030).
  5-Aminolevulinate <=> Porphobilinogen. 2 5-Aminolevulinate <=> Porphobilinogen + 2 H2O (R00036, EC 4.2.1.24). Catalysed by porphobilinogen synthase: AL552_25170.
  Porphobilinogen <=> Hydroxymethylbilane. 4 Porphobilinogen + H2O <=> Hydroxymethylbilane + 4 Ammonia (R00084, EC 2.5.1.61). Catalysed by hydroxymethylbilane synthase: AL552_23985.
  Hydroxymethylbilane <=> Uroporphyrinogen III. Hydroxymethylbilane <=> Uroporphyrinogen III + H2O (R03165, EC 4.2.1.75). Catalysed by uroporphyrinogen-III synthase: AL552_23990.
  Uroporphyrinogen III <=> Precorrin 2. 2 S-Adenosyl-L-methionine + Uroporphyrinogen III <=> 2 S-Adenosyl-L-homocysteine + Precorrin 2 (R03194, EC 2.1.1.107). Catalysed by uroporphyrin-III C-methyltransferase: cobA (AL552_07545); uroporphyrin-III C-methyltransferase: AL552_23995.
  Isocitrate <=> Glyoxylate. Isocitrate <=> Succinate + Glyoxylate (R00479, EC 4.1.3.1). Catalysed by isocitrate/methylisocitrate lyase: AL552_11270.
  3-Phospho-D-glycerate <=> 3-Phosphonooxypyruvate. 3-Phospho-D-glycerate + NAD+ <=> 3-Phosphonooxypyruvate + NADH + H+ (R01513, EC 1.1.1.95). Catalysed by D-3-phosphoglycerate dehydrogenase / 2-oxoglutarate reductase: AL552_21670.
  Glycerone phosphate <=> Methylglyoxal. Glycerone phosphate <=> Methylglyoxal + Orthophosphate (R01016, EC 4.2.3.3). Catalysed by methylglyoxal synthase: AL552_06285.
  D-Ribose 5-phosphate <=> 5-Phospho-alpha-D-ribose 1-diphosphate. ATP + D-Ribose 5-phosphate <=> AMP + 5-Phospho-alpha-D-ribose 1-diphosphate (R01049, EC 2.7.6.1). Catalysed by ribose-phosphate pyrophosphokinase: AL552_12095.
  Glutaconyl-1-CoA <=> Crotonoyl-CoA. Glutaconyl-1-CoA <=> Crotonoyl-CoA + CO2 (R03028, EC 1.3.8.6, 7.2.4.5). Catalysed by carboxybiotin decarboxylase: AL552_21355.
  L-Serine <=> O-Acetyl-L-serine. L-Serine + Acetyl-CoA <=> O-Acetyl-L-serine + CoA (R00586, EC 2.3.1.30). Catalysed by serine O-acetyltransferase: AL552_23055.
  Hydrogen sulfide + O-Acetyl-L-serine <=> Acetate + L-Cysteine. O-Acetyl-L-serine + Hydrogen sulfide <=> L-Cysteine + Acetate (R00897, EC 2.5.1.47). Catalysed by cysteine synthase: cysK (AL552_12380), AL552_13145.
  L-Serine <=> 5,10-Methylenetetrahydromethanopterin. L-Serine + 5,6,7,8-Tetrahydromethanopterin <=> 5,10-Methylenetetrahydromethanopterin + Glycine + H2O (R09099, EC 2.1.2.1). Catalysed by glycine hydroxymethyltransferase: glyA.
  2-Phospho-D-glycerate <=> 3-Phospho-D-glycerate (R01518, EC 5.4.2.12). Catalysed by 2,3-bisphosphoglycerate-independent phosphoglycerate mutase: AL552_23035.
  alpha-D-Glucose 6-phosphate <=> beta-D-Fructose 6-phosphate (R02740, EC 5.3.1.9). Catalysed by glucose-6-phosphate isomerase: AL552_22505.
  Homogentisate <=> 4-Maleylacetoacetate. Homogentisate + Oxygen <=> 4-Maleylacetoacetate (R02519, EC 1.13.11.5). Catalysed by homogentisate 1,2-dioxygenase: AL552_14945.
  4-Maleylacetoacetate <=> 4-Fumarylacetoacetate (R03181, EC 5.2.1.2). Catalysed by maleylacetoacetate isomerase: maiA (AL552_14955).
  4-Hydroxybenzoate <=> Phenol. 4-Hydroxybenzoate <=> Phenol + CO2 (R01238, EC 4.1.1.61). Catalysed by flavin prenyltransferase: AL552_09985.
  3,4-Dihydroxybenzoate <=> 3-Carboxy-cis,cis-muconate. 3,4-Dihydroxybenzoate + Oxygen <=> 3-Carboxy-cis,cis-muconate (R01631, EC 1.13.11.3). Catalysed by protocatechuate 3,4-dioxygenase, beta subunit: AL552_08120.
  Formate <=> CO2. Formate + NAD+ <=> H+ + CO2 + NADH (R00519, EC 1.17.1.9). Catalysed by formate dehydrogenase major subunit: AL552_00985, AL552_16190; formate dehydrogenase iron-sulfur subunit: AL552_16185; formate dehydrogenase subunit gamma: AL552_16180.
  S-(Hydroxymethyl)glutathione <=> S-Formylglutathione. S-(Hydroxymethyl)glutathione + NAD+ <=> S-Formylglutathione + NADH + H+ (R06983, EC 1.1.1.284). Catalysed by S-(hydroxymethyl)glutathione dehydrogenase / alcohol dehydrogenase: AL552_02870.
  S-Formylglutathione <=> Formate. S-Formylglutathione + H2O <=> Formate + Glutathione (R00527, EC 3.1.2.12). Catalysed by S-formylglutathione hydrolase: fghA (AL552_02875).
  Methylamine <=> N-Methyl-L-glutamate. Methylamine + L-Glutamate <=> Ammonia + N-Methyl-L-glutamate (R01586, EC 2.1.1.21). Catalysed by methylamine---glutamate N-methyltransferase subunit C: AL552_06545.
  D-Gluconic acid <=> 6-Phospho-D-gluconate. ATP + D-Gluconic acid <=> ADP + 6-Phospho-D-gluconate (R01737, EC 2.7.1.12). Catalysed by gluconokinase: idnK (AL552_24965).
  L-Aspartate 4-semialdehyde <=> (2S,4S)-4-Hydroxy-2,3,4,5-tetrahydrodipicolinate. L-Aspartate 4-semialdehyde + Pyruvate <=> (2S,4S)-4-Hydroxy-2,3,4,5-tetrahydrodipicolinate + H2O (R10147, EC 4.3.3.7). Catalysed by 4-hydroxy-tetrahydrodipicolinate synthase: AL552_19940.
  (2S,3S)-2-Acetamido-3-hydroxy-4-aminobutyrate <=> 4-Amino-L-allothreonine. (2S,3S)-2-Acetamido-3-hydroxy-4-aminobutyrate + H2O <=> 4-Amino-L-allothreonine + Acetate (R13639, EC 3.5.1.125). Catalysed by N2-acetyl-L-2,4-diaminobutanoate deacetylase: doeB.
  3-Hydroxypimeloyl-CoA <=> 3-Oxopimeloyl-CoA. 3-Hydroxypimeloyl-CoA + NAD+ <=> 3-Oxopimeloyl-CoA + NADH + H+ (R05305, EC 1.1.1.35). Catalysed by 3-hydroxyacyl-CoA dehydrogenase / enoyl-CoA hydratase / 3-hydroxybutyryl-CoA epimerase: AL552_19620; 3-hydroxyacyl-CoA dehydrogenase / enoyl-CoA hydratase / 3-hydroxybutyryl-CoA epimerase / enoyl-CoA isomerase: fadB.
  3-Oxopimeloyl-CoA <=> Glutaryl-CoA. 3-Oxopimeloyl-CoA + CoA <=> Glutaryl-CoA + Acetyl-CoA (R05586, EC 2.3.1.16). Catalysed by acetyl-CoA acyltransferase: fadI, fadA.
  Ammonia <=> L-Glutamine. ATP + L-Glutamate + Ammonia <=> ADP + Orthophosphate + L-Glutamine (R00253, EC 6.3.1.2). Catalysed by glutamine synthetase: glnA (AL552_25255).
  Dimethyl sulfide <=> Dimethyl sulfoxide. Dimethyl sulfide + Menaquinone + H2O <=> Dimethyl sulfoxide + Menaquinol (R09501, EC 1.8.5.3). Catalysed by anaerobic dimethyl sulfoxide reductase subunit A: AL552_23720; anaerobic dimethyl sulfoxide reductase subunit B: dmsB (AL552_23715); anaerobic dimethyl sulfoxide reductase subunit C: AL552_23710.
  3'-Phosphoadenylyl sulfate <=> Adenylyl sulfate. 3'-Phosphoadenylyl sulfate + H2O <=> Adenylyl sulfate + Orthophosphate (R00508, EC 3.1.3.7). Catalysed by 3'(2'), 5'-bisphosphate nucleotidase: cysQ (AL552_08995).
  O-Succinyl-L-homoserine + Hydrogen sulfide <=> L-Homocysteine + Succinate (R01288, EC 2.5.1.48). Catalysed by cystathionine gamma-synthase: metB (AL552_22675).
  Thiosulfate <=> Sulfite. Thiosulfate + Cyanide ion <=> Sulfite + Thiocyanate (R01931, EC 2.8.1.1). Catalysed by thiosulfate/3-mercaptopyruvate sulfurtransferase: AL552_05555; thiosulfate sulfurtransferase: AL552_23810; thiosulfate sulfurtransferase: AL552_01875.
  Thiosulfate <=> Tetrathionate. Tetrathionate + 2 e- <=> 2 Thiosulfate (R10150). Catalysed by tetrathionate reductase subunit A: AL552_18720; tetrathionate reductase subunit B: AL552_18710; tetrathionate reductase subunit C: AL552_18715.
  D-Glucose 1-phosphate <=> UDP-glucose. UTP + D-Glucose 1-phosphate <=> Diphosphate + UDP-glucose (R00289, EC 2.7.7.9). Catalysed by UTP--glucose-1-phosphate uridylyltransferase: galU (AL552_09605), galU (AL552_22355).
  UDP-glucose <=> UDP-glucuronate. UDP-glucose + H2O + 2 NAD+ <=> UDP-glucuronate + 2 NADH + 2 H+ (R00286, EC 1.1.1.22). Catalysed by UDPglucose 6-dehydrogenase: AL552_09600.
  O-Phospho-L-serine <=> L-Serine. O-Phospho-L-serine + H2O <=> L-Serine + Orthophosphate (R00582, EC 3.1.3.3). Catalysed by phosphoserine phosphatase: serB (AL552_20790).
  (R)-Lactate <=> Pyruvate. (R)-Lactate + NAD+ <=> Pyruvate + NADH + H+ (R00704, EC 1.1.1.28). Catalysed by D-lactate dehydrogenase (quinone): AL552_07685; D-lactate dehydrogenase: AL552_02545.
  Ethanol <=> Acetaldehyde. Ethanol + NAD+ <=> Acetaldehyde + NADH + H+ (R00754, EC 1.1.1.1). Catalysed by S-(hydroxymethyl)glutathione dehydrogenase / alcohol dehydrogenase: AL552_02870; acetaldehyde dehydrogenase / alcohol dehydrogenase: AL552_19245; alcohol dehydrogenase: AL552_00595.
  D-Fructose 1-phosphate <=> Glycerone phosphate. D-Fructose 1-phosphate <=> Glycerone phosphate + D-Glyceraldehyde (R02568, EC 4.1.2.13). Catalysed by fructose-bisphosphate aldolase, class II: AL552_21700.
  alpha-D-Glucose <=> beta-D-Glucose (R01602, EC 5.1.3.3). Catalysed by aldose 1-epimerase: galM (AL552_20625).
  D-Glucose 1-phosphate <=> alpha-D-Glucose 6-phosphate (R00959, EC 5.4.2.2). Catalysed by phosphoglucomutase: AL552_12585.
  Butanal <=> Butanoyl-CoA. Butanal + CoA + NAD+ <=> Butanoyl-CoA + NADH + H+ (R01172, EC 1.2.1.10). Catalysed by acetaldehyde dehydrogenase / alcohol dehydrogenase: AL552_19245.
  Butanoyl-CoA <=> Crotonoyl-CoA. Butanoyl-CoA + NAD+ <=> Crotonoyl-CoA + NADH + H+ (R01171, EC 1.3.1.44). Catalysed by enoyl-[acyl-carrier protein] reductase / trans-2-enoyl-CoA reductase (NAD+): AL552_07065, AL552_14395.
  Benzoyl phosphate <=> Benzoate. Benzoyl phosphate + H2O <=> Benzoate + Orthophosphate (R01421, EC 3.6.1.7). Catalysed by acylphosphatase: AL552_15710.
  Pyridoxamine <=> Pyridoxal. Pyridoxamine + H2O + Oxygen <=> Pyridoxal + Ammonia + Hydrogen peroxide (R01710, EC 1.4.3.5). Catalysed by pyridoxamine 5'-phosphate oxidase: pdxH (AL552_03305).
  Pyridoxine <=> Pyridoxal. Pyridoxine + Oxygen <=> Pyridoxal + Hydrogen peroxide (R01711, EC 1.4.3.5). Catalysed by pyridoxamine 5'-phosphate oxidase: pdxH.
  L-Homoserine <=> O-Phospho-L-homoserine. ATP + L-Homoserine <=> ADP + O-Phospho-L-homoserine (R01771, EC 2.7.1.39). Catalysed by homoserine kinase: AL552_10790.
  O-Phospho-L-homoserine <=> L-Threonine. O-Phospho-L-homoserine + H2O <=> L-Threonine + Orthophosphate (R01466, EC 4.2.3.1). Catalysed by threonine synthase: AL552_10795.
  L-Threonine <=> Glycine. L-Threonine <=> Glycine + Acetaldehyde (R00751, EC 4.1.2.48). Catalysed by threonine aldolase: AL552_07720.
  L-Homoserine <=> L-Aspartate 4-semialdehyde. L-Homoserine + NAD+ <=> L-Aspartate 4-semialdehyde + NADH + H+ (R01773, EC 1.1.1.3). Catalysed by bifunctional aspartokinase / homoserine dehydrogenase 1: AL552_10785; bifunctional aspartokinase / homoserine dehydrogenase 2: metL.
  L-Homoserine <=> L-Aspartate 4-semialdehyde. L-Homoserine + NADP+ <=> L-Aspartate 4-semialdehyde + NADPH + H+ (R01775, EC 1.1.1.3). Catalysed by bifunctional aspartokinase / homoserine dehydrogenase 1: AL552_10785; bifunctional aspartokinase / homoserine dehydrogenase 2: metL.
  L-Homoserine <=> O-Succinyl-L-homoserine. Succinyl-CoA + L-Homoserine <=> CoA + O-Succinyl-L-homoserine (R01777, EC 2.3.1.46). Catalysed by homoserine O-succinyltransferase/O-acetyltransferase: AL552_15055.
  (S)-Lactate <=> Pyruvate. (S)-Lactate + NAD+ <=> Pyruvate + NADH + H+ (R00703, EC 1.1.1.27). Catalysed by L-lactate dehydrogenase: AL552_02530.
  Trimethylamine N-oxide <=> Trimethylamine. Trimethylamine + 2 Ferricytochrome c + H2O <=> Trimethylamine N-oxide + 2 Ferrocytochrome c + 2 H+ (R02560, EC 1.7.2.3). Catalysed by trimethylamine-N-oxide reductase (cytochrome c): torA (AL552_14085); trimethylamine-N-oxide reductase (cytochrome c): AL552_02660.
  N-Succinyl-LL-2,6-diaminoheptanedioate <=> LL-2,6-Diaminoheptanedioate. N-Succinyl-LL-2,6-diaminoheptanedioate + H2O <=> Succinate + LL-2,6-Diaminoheptanedioate (R02734, EC 3.5.1.18). Catalysed by succinyl-diaminopimelate desuccinylase: dapE (AL552_19920).
  LL-2,6-Diaminoheptanedioate <=> meso-2,6-Diaminoheptanedioate (R02735, EC 5.1.1.7). Catalysed by diaminopimelate epimerase: AL552_23960.
  meso-2,6-Diaminoheptanedioate <=> L-Lysine. meso-2,6-Diaminoheptanedioate <=> L-Lysine + CO2 (R00451, EC 4.1.1.20). Catalysed by diaminopimelate decarboxylase: lysA (AL552_23965).
  D-Fructose <=> D-Fructose 1-phosphate. Protein N(pi)-phospho-L-histidine + D-Fructose <=> Protein histidine + D-Fructose 1-phosphate (R03232, EC 2.7.1.202). Catalysed by fructose PTS system EIIA component: AL552_01795; fructose PTS system EIIB component: AL552_01445; fructose PTS system EIIBC or EIIC component: AL552_06765.
  2-Carboxy-2,5-dihydro-5-oxofuran-2-acetate <=> 2-Oxo-2,3-dihydrofuran-5-acetate. 2-Carboxy-2,5-dihydro-5-oxofuran-2-acetate <=> 2-Oxo-2,3-dihydrofuran-5-acetate + CO2 (R03470, EC 4.1.1.44). Catalysed by 4-carboxymuconolactone decarboxylase: AL552_01115, AL552_03390.
  3-Hydroxy-3-(4-methylpent-3-en-1-yl)glutaryl-CoA <=> 7-Methyl-3-oxo-6-octenoyl-CoA. 3-Hydroxy-3-(4-methylpent-3-en-1-yl)glutaryl-CoA <=> 7-Methyl-3-oxo-6-octenoyl-CoA + Acetate (R08090, EC 4.1.3.4). Catalysed by hydroxymethylglutaryl-CoA lyase: AL552_00115, AL552_05965.
  7-Methyl-3-oxo-6-octenoyl-CoA <=> 5-Methylhex-4-enoyl-CoA + Acetyl-CoA. 7-Methyl-3-oxo-6-octenoyl-CoA + CoA <=> 5-Methylhex-4-enoyl-CoA + Acetyl-CoA (R08091, EC 2.3.1.16). Catalysed by acetyl-CoA acyltransferase: fadI, fadA.
  (2E)-5-Methylhexa-2,4-dienoyl-CoA <=> 3-Hydroxy-5-methylhex-4-enoyl-CoA. (2E)-5-Methylhexa-2,4-dienoyl-CoA + H2O <=> 3-Hydroxy-5-methylhex-4-enoyl-CoA (R08093, EC 4.2.1.17). Catalysed by 3-hydroxyacyl-CoA dehydrogenase / enoyl-CoA hydratase / 3-hydroxybutyryl-CoA epimerase: AL552_19620; 3-hydroxyacyl-CoA dehydrogenase / enoyl-CoA hydratase / 3-hydroxybutyryl-CoA epimerase / enoyl-CoA isomerase: fadB.
  3-Hydroxy-5-methylhex-4-enoyl-CoA <=> 5-Methyl-3-oxo-4-hexenoyl-CoA. 3-Hydroxy-5-methylhex-4-enoyl-CoA + NAD+ <=> 5-Methyl-3-oxo-4-hexenoyl-CoA + NADH + H+ (R08094, EC 1.1.1.35). Catalysed by 3-hydroxyacyl-CoA dehydrogenase / enoyl-CoA hydratase / 3-hydroxybutyryl-CoA epimerase: AL552_19620; 3-hydroxyacyl-CoA dehydrogenase / enoyl-CoA hydratase / 3-hydroxybutyryl-CoA epimerase / enoyl-CoA isomerase: fadB.
  5-Methyl-3-oxo-4-hexenoyl-CoA <=> 3-Methylcrotonyl-CoA. 5-Methyl-3-oxo-4-hexenoyl-CoA + CoA <=> 3-Methylcrotonyl-CoA + Acetyl-CoA (R08095, EC 2.3.1.16). Catalysed by acetyl-CoA acyltransferase: fadI, fadA.
  2-Aminoethylphosphonate <=> Phosphonoacetaldehyde. 2-Aminoethylphosphonate + Pyruvate <=> Phosphonoacetaldehyde + L-Alanine (R04152, EC 2.6.1.37). Catalysed by 2-aminoethylphosphonate-pyruvate transaminase: phnW (AL552_02090).
  O-Phospho-L-serine <=> 3-Phosphonooxypyruvate. O-Phospho-L-serine + 2-Oxoglutarate <=> 3-Phosphonooxypyruvate + L-Glutamate (R04173, EC 2.6.1.52). Catalysed by phosphoserine aminotransferase: AL552_14480.
  2,3,4,5-Tetrahydrodipicolinate <=> (2S,4S)-4-Hydroxy-2,3,4,5-tetrahydrodipicolinate. 2,3,4,5-Tetrahydrodipicolinate + NAD+ + H2O <=> (2S,4S)-4-Hydroxy-2,3,4,5-tetrahydrodipicolinate + NADH + H+ (R04198, EC 1.17.1.8). Catalysed by 4-hydroxy-tetrahydrodipicolinate reductase: AL552_10640.
  2,3,4,5-Tetrahydrodipicolinate <=> (2S,4S)-4-Hydroxy-2,3,4,5-tetrahydrodipicolinate. 2,3,4,5-Tetrahydrodipicolinate + NADP+ + H2O <=> (2S,4S)-4-Hydroxy-2,3,4,5-tetrahydrodipicolinate + NADPH + H+ (R04199, EC 1.17.1.8). Catalysed by 4-hydroxy-tetrahydrodipicolinate reductase: AL552_10640.
  Protoanemonin <=> cis-Acetylacrylate. Protoanemonin + H2O <=> cis-Acetylacrylate (R05510, EC 3.1.1.45). Catalysed by carboxymethylenebutenolidase: AL552_07945.
  2,3,4,5-Tetrahydrodipicolinate <=> N-Succinyl-2-L-amino-6-oxoheptanedioate. Succinyl-CoA + 2,3,4,5-Tetrahydrodipicolinate + H2O <=> CoA + N-Succinyl-2-L-amino-6-oxoheptanedioate (R04365, EC 2.3.1.117). Catalysed by 2,3,4,5-tetrahydropyridine-2,6-dicarboxylate N-succinyltransferase: dapD (AL552_20545).
  N-Succinyl-LL-2,6-diaminoheptanedioate <=> N-Succinyl-2-L-amino-6-oxoheptanedioate. N-Succinyl-LL-2,6-diaminoheptanedioate + 2-Oxoglutarate <=> N-Succinyl-2-L-amino-6-oxoheptanedioate + L-Glutamate (R04475, EC 2.6.1.17). Catalysed by acetylornithine/N-succinyldiaminopimelate aminotransferase: AL552_22830.
  cis-4-Carboxymethylenebut-2-en-4-olide <=> 2-Maleylacetate. cis-4-Carboxymethylenebut-2-en-4-olide + H2O <=> 2-Maleylacetate (R03893, EC 3.1.1.45). Catalysed by carboxymethylenebutenolidase: AL552_07945.
  Chloroacetaldehyde <=> Chloroacetic acid. Chloroacetaldehyde + NAD+ + H2O <=> Chloroacetic acid + NADH + H+ (R05286, EC 1.2.1.3). Catalysed by aldehyde dehydrogenase (NAD+): AL552_01520.
  trans-3-Chloro-2-propene-1-ol <=> trans-3-Chloroallyl aldehyde. trans-3-Chloro-2-propene-1-ol + NAD+ <=> trans-3-Chloroallyl aldehyde + NADH + H+ (R05233, EC 1.1.1.1). Catalysed by S-(hydroxymethyl)glutathione dehydrogenase / alcohol dehydrogenase: AL552_02870; acetaldehyde dehydrogenase / alcohol dehydrogenase: AL552_19245; alcohol dehydrogenase: AL552_00595.
  trans-3-Chloroallyl aldehyde <=> trans-3-Chloroacrylic acid. trans-3-Chloroallyl aldehyde + H2O <=> trans-3-Chloroacrylic acid + 2 H+ (R05237, EC 1.2.1.3). Catalysed by aldehyde dehydrogenase (NAD+): AL552_01520.
  cis-3-Chloro-2-propene-1-ol <=> cis-3-Chloroallyl aldehyde. cis-3-Chloro-2-propene-1-ol + NAD+ <=> cis-3-Chloroallyl aldehyde + NADH + H+ (R05234, EC 1.1.1.1). Catalysed by S-(hydroxymethyl)glutathione dehydrogenase / alcohol dehydrogenase: AL552_02870; acetaldehyde dehydrogenase / alcohol dehydrogenase: AL552_19245; alcohol dehydrogenase: AL552_00595.
  cis-3-Chloroallyl aldehyde <=> cis-3-Chloroacrylic acid. cis-3-Chloroallyl aldehyde + H2O <=> cis-3-Chloroacrylic acid + 2 H+ (R05238, EC 1.2.1.3). Catalysed by aldehyde dehydrogenase (NAD+): AL552_01520.
  Benzoylacetyl-CoA <=> Benzoyl-CoA. Benzoylacetyl-CoA + CoA <=> Benzoyl-CoA + Acetyl-CoA (R05506, EC 2.3.1.16). Catalysed by acetyl-CoA acyltransferase: fadI, fadA.
  cis-2-Chloro-4-carboxymethylenebut-2-en-1,4-olide <=> 2-Chloromaleylacetate. cis-2-Chloro-4-carboxymethylenebut-2-en-1,4-olide + H2O <=> 2-Chloromaleylacetate (R05511, EC 3.1.1.45). Catalysed by carboxymethylenebutenolidase: AL552_07945.
  trans-4-Carboxymethylenebut-2-en-4-olide <=> 2-Maleylacetate. trans-4-Carboxymethylenebut-2-en-4-olide + H2O <=> 2-Maleylacetate (R06838, EC 3.1.1.45). Catalysed by carboxymethylenebutenolidase: AL552_07945.
  2,5-Dichloro-carboxymethylenebut-2-en-4-olide <=> 2,5-Dichloro-4-oxohex-2-enedioate. 2,5-Dichloro-carboxymethylenebut-2-en-4-olide + H2O <=> 2,5-Dichloro-4-oxohex-2-enedioate (R06835, EC 3.1.1.45). Catalysed by carboxymethylenebutenolidase: AL552_07945.
  4-Hydroxyphenacyl alcohol <=> 4-Hydroxybenzoate. 4-Hydroxyphenacyl alcohol + Oxygen <=> 4-Hydroxybenzoate + Formate (R01305, EC 1.13.11.41). Catalysed by 2,4'-dihydroxyacetophenone dioxygenase: AL552_04845.
  1-Hydroxymethylnaphthalene <=> 1-Naphthaldehyde. 1-Hydroxymethylnaphthalene + NAD+ <=> 1-Naphthaldehyde + NADH + H+ (R06917, EC 1.1.1.1). Catalysed by S-(hydroxymethyl)glutathione dehydrogenase / alcohol dehydrogenase: AL552_02870; acetaldehyde dehydrogenase / alcohol dehydrogenase: AL552_19245; alcohol dehydrogenase: AL552_00595.
  (2-Naphthyl)methanol <=> 2-Naphthaldehyde. (2-Naphthyl)methanol + NAD+ <=> 2-Naphthaldehyde + NADH + H+ (R06927, EC 1.1.1.1). Catalysed by S-(hydroxymethyl)glutathione dehydrogenase / alcohol dehydrogenase: AL552_02870; acetaldehyde dehydrogenase / alcohol dehydrogenase: AL552_19245; alcohol dehydrogenase: AL552_00595.
  Trinitrotoluene <=> 4-Hydroxylamino-2,6-dinitrotoluene. Trinitrotoluene + 2 NADPH + 2 H+ <=> 4-Hydroxylamino-2,6-dinitrotoluene + 2 NADP+ + H2O (R08014, EC 1.-.-.-). Catalysed by nitroreductase / dihydropteridine reductase: AL552_03950; N-ethylmaleimide reductase: AL552_04855, AL552_06575.
  Trinitrotoluene <=> 4-Hydroxylamino-2,6-dinitrotoluene. Trinitrotoluene + 2 NADH + 2 H+ <=> 4-Hydroxylamino-2,6-dinitrotoluene + 2 NAD+ + H2O (R08017, EC 1.-.-.-). Catalysed by nitroreductase / dihydropteridine reductase: AL552_03950; N-ethylmaleimide reductase: AL552_04855, AL552_06575.
  Trinitrotoluene <=> 2-Hydroxylamino-4,6-dinitrotoluene. Trinitrotoluene + 2 NADH + 2 H+ <=> 2-Hydroxylamino-4,6-dinitrotoluene + 2 NAD+ + H2O (R08042, EC 1.-.-.-). Catalysed by nitroreductase / dihydropteridine reductase: AL552_03950; N-ethylmaleimide reductase: AL552_04855, AL552_06575.
  5-Fluoromuconolactone <=> 2-Maleylacetate. 5-Fluoromuconolactone + H2O <=> 2-Maleylacetate + Hydrofluoric acid (R08120, EC 3.1.1.45). Catalysed by carboxymethylenebutenolidase: AL552_07945.
  4-Fluoromuconolactone <=> 2-Maleylacetate. 4-Fluoromuconolactone + H2O <=> 2-Maleylacetate + Hydrofluoric acid (R08121, EC 3.1.1.45). Catalysed by carboxymethylenebutenolidase: AL552_07945.
  2,3,5-Trichlorodienelactone <=> 2,3,5-Trichloromaleylacetate. 2,3,5-Trichlorodienelactone + H2O <=> 2,3,5-Trichloromaleylacetate (R09136, EC 3.1.1.45). Catalysed by carboxymethylenebutenolidase: AL552_07945.
  3-Chloro-2-methyldienelactone <=> 3-Chloro-2-methylmaleylacetate. 3-Chloro-2-methyldienelactone + H2O <=> 3-Chloro-2-methylmaleylacetate (R09220, EC 3.1.1.45). Catalysed by carboxymethylenebutenolidase: AL552_07945.
  2-Chloro-5-methyl-cis-dienelactone <=> 2-Chloro-5-methylmaleylacetate. 2-Chloro-5-methyl-cis-dienelactone + H2O <=> 2-Chloro-5-methylmaleylacetate (R09222, EC 3.1.1.45). Catalysed by carboxymethylenebutenolidase: AL552_07945.
  3,24-Dioxocholest-4-en-26-oyl-CoA <=> 3-Oxochol-4-en-24-oyl-CoA. 3,24-Dioxocholest-4-en-26-oyl-CoA + CoA <=> 3-Oxochol-4-en-24-oyl-CoA + Propanoyl-CoA (R13467, EC 2.3.1.16). Catalysed by acetyl-CoA acyltransferase: fadI, fadA.
  3,22-Dioxochol-4-en-24-oyl-CoA <=> 3-Oxopregnene-20-carboxyl-CoA. 3,22-Dioxochol-4-en-24-oyl-CoA + CoA <=> 3-Oxopregnene-20-carboxyl-CoA + Acetyl-CoA (R13471, EC 2.3.1.16). Catalysed by acetyl-CoA acyltransferase: fadI, fadA.
  3-[(3aS,4S,5R,7aS)-5-Hydroxy-7a-methyl-1-oxooctahydro-1H-inden-4-yl]-3-oxopropanoyl-CoA <=> (3aS,4S,5R,7aS)-5-Hydroxy-7a-methyl-1-oxooctahydro-1H-indene-4-carboxyl-CoA + Acetyl-CoA. 3-[(3aS,4S,5R,7aS)-5-Hydroxy-7a-methyl-1-oxooctahydro-1H-inden-4-yl]-3-oxopropanoyl-CoA + CoA <=> (3aS,4S,5R,7aS)-5-Hydroxy-7a-methyl-1-oxooctahydro-1H-indene-4-carboxyl-CoA + Acetyl-CoA (R13479, EC 2.3.1.16). Catalysed by acetyl-CoA acyltransferase: fadI, fadA.
  9-Carboxy-6-methyl-3,7-dioxononanoyl-CoA <=> 7-Carboxy-4-methyl-5-oxoheptanoyl-CoA. 9-Carboxy-6-methyl-3,7-dioxononanoyl-CoA + CoA <=> 7-Carboxy-4-methyl-5-oxoheptanoyl-CoA + Acetyl-CoA (R13483, EC 2.3.1.16). Catalysed by acetyl-CoA acyltransferase: fadI, fadA.

## Other genes on the map
  torC (AL552_14080): pentaheme c-type cytochrome TorC [K03532]
  AL552_13540: molecular chaperone TorD [K03533]
  fdx (AL552_11355): ISC system 2Fe-2S type ferredoxin [K04755]
  AL552_02665: cytochrome C [K07821]

## Modules complete in this genome
  Ectoine biosynthesis, aspartate => ectoine (M00033)
  Pentose phosphate pathway (Pentose phosphate cycle) (M00004)
  Pentose phosphate pathway, oxidative phase, glucose-6P => ribulose-5P (M00006)
  Pentose phosphate pathway, non-oxidative phase, fructose-6P => ribose-5P (M00007)
  Entner-Doudoroff pathway, glucose-6P => glyceraldehyde-3P + pyruvate (M00008)
  Assimilatory sulfate reduction, sulfate => H2S (M00176)
  Dissimilatory nitrate reduction, nitrate => ammonia (M00530)
  CAM (Crassulacean acid metabolism), dark (M00168)
  Methylcitrate cycle (M00982)

## Related pathways
  Glycolysis / Gluconeogenesis; Citrate cycle (TCA cycle); Pentose phosphate pathway; Fructose and mannose metabolism; Ascorbate and aldarate metabolism; Purine metabolism; Glycine, serine and threonine metabolism; Lysine biosynthesis; Lysine degradation; Tyrosine metabolism; Phenylalanine metabolism; Chlorocyclohexane and chlorobenzene degradation; Benzoate degradation; Fluorobenzoate degradation; Phosphonate and phosphinate metabolism; Inositol phosphate metabolism; Pyruvate metabolism; Toluene degradation; Chloroalkane and chloroalkene degradation; Naphthalene degradation; Aminobenzoate degradation; Glyoxylate and dicarboxylate metabolism; Nitrotoluene degradation; Styrene degradation; Methane metabolism; Carbon fixation by Calvin cycle; Other carbon fixation pathways; Vitamin B6 metabolism; Nicotinate and nicotinamide metabolism; Pinene, camphor and geraniol degradation; Nitrogen metabolism; Sulfur metabolism; Caprolactam degradation
